Galactose metabolism in Clostridium sp. CAG:571
Subsystem of 1262822.0 (lanl/friendlyNets), a genome-scale metabolic model of Clostridium sp. CAG:571. It holds 4 reactions and 4 genes.
The model file names no subsystems; reactions are grouped by the subsystem or pathway that their identifiers have in BiGG, VMH, KEGG or MetaCyc, so a group may be only a fragment of its pathway.

reaction | equation | compartment | EC | gene rule | PMID
ATP:D-tagatose-6-phosphate 1-phosphotransferase | D-Tagatose 6-phosphate + ATP => D-Tagatose 1,6-biphosphate + ADP + H+ | cytosol | 2.7.1.11, 2.7.1.144, 2.7.1.56 | CDA16044.1 | -
UDPglucose 4-epimerase | UDP-glucose <=> UDP-galactose | cytosol | 5.1.3.2 | CDA17161.1 | -
UDP-D-galactopyranose furanomutase | UDP-galactose <=> UDP-D-galacto-1,4-furanose | cytosol | 5.4.99.9 | CDA16248.1 or CDA17158.1 | -
sucrose glucohydrolase | H2O + Sucrose => D-Glucose + D-Fructose | cytosol | 3.2.1.10, 3.2.1.20, 3.2.1.48 | - | -